One subsystem of KBase model GCF_000067205.1, a genome-scale metabolic model of Bordetella petrii: 9 reactions and 15 genes.
The model file names no subsystems; reactions are grouped by the subsystem or pathway that their identifiers have in BiGG, VMH, KEGG or MetaCyc, so a group may be only a fragment of its pathway.

- 2-Aceto-2-hydroxybutanoate <-> (R)-3-Hydroxy-3-methyl-2-oxopentanoate in the cytosol. (S)-2-Aceto-2-hydroxybutanoate:NADP+ oxidoreductase (isomerizing) (EC 1.1.1.86, 5.4.99.3), encoded by BPET_RS08150.
- NADP + 2,3-Dihydroxy-3-methylvalerate <-> NADPH + H+ + (R)-3-Hydroxy-3-methyl-2-oxopentanoate in the cytosol. (R)-2,3-Dihydroxy-3-methylpentanoate:NADP+ oxidoreductase (isomerizing) (EC 1.1.1.86), encoded by BPET_RS08150.
- Pyruvate + L-Valine <-> L-Alanine + 3-Methyl-2-oxobutanoate in the cytosol. L-Valine:pyruvate aminotransferase (EC 2.6.1.66), encoded by BPET_RS18435.
- H2O + Acetyl-CoA + 3-Methyl-2-oxobutanoate -> CoA + H+ + 2-Isopropylmalate in the cytosol. acetyl-CoA:3-methyl-2-oxobutanoate C-acetyltransferase (thioester-hydrolysing, carboxymethyl-forming) (EC 2.3.3.13, 4.1.3.12), encoded by BPET_RS00415.
- 2-Isopropylmalate <-> H2O + 2-Isopropylmaleate in the cytosol. 2-Isopropylmalate hydro-lyase (EC 4.2.1.33), encoded by (BPET_RS15375 and BPET_RS24160 and BPET_RS08480) or (BPET_RS24165 and BPET_RS15380 and BPET_RS08475) or (BPET_RS24160 and BPET_RS15380 and BPET_RS08480 and BPET_RS08475 and BPET_RS15375 and BPET_RS24165).
- 3-Isopropylmalate <-> H2O + 2-Isopropylmaleate in the cytosol. 3-Isopropylmalate hydro-lyase (EC 4.2.1.33), encoded by (BPET_RS15375 and BPET_RS24160 and BPET_RS08480) or (BPET_RS24165 and BPET_RS15380 and BPET_RS08475) or (BPET_RS24160 and BPET_RS15380 and BPET_RS08480 and BPET_RS08475 and BPET_RS15375 and BPET_RS24165).
- NAD + 3-Isopropylmalate <-> NADH + H+ + 2-isopropyl-3-oxosuccinate in the cytosol. 3-Isopropylmalate:NAD+ oxidoreductase (EC 1.1.1.85), encoded by BPET_RS15370.
- 2,3-Dihydroxy-3-methylvalerate -> H2O + 3MOP in the cytosol. (R)-2,3-Dihydroxy-3-methylpentanoate hydro-lyase (EC 4.2.1.9), encoded by BPET_RS22910 and BPET_RS24625 and BPET_RS03390 and BPET_RS16345 and BPET_RS14745.
- NADP + 2,3-Dihydroxy-isovalerate <-> NADPH + H+ + 2-Oxo-3-hydroxyisovalerate in the cytosol. (R)-2,3-Dihydroxy-3-methylbutanoate:NADP+ oxidoreductase (isomerizing) (EC 1.1.1.86), encoded by BPET_RS08150.

Subsystem: Valine, leucine and isoleucine biosynthesis